One subsystem of Path2Models BMID000000141207, a genome-scale metabolic model of Prochlorococcus marinus subsp. pastoris (strain CCMP1986 / MED4): 3 reactions and 2 genes.
The model assigns no subsystems; reactions are grouped by the KEGG pathway of their KEGG reaction, so a group may be only a fragment of its pathway. Arrows are two-way because the pipeline did not curate directions.

reaction | equation | compartment | EC | gene rule | PMID
2,5-dioxopentanoate:NADP+ 5-oxidoreductase | H2O + NADP(+) + 2,5-dioxopentanoate <-> 2 H(+) + 2-oxoglutarate + NADPH | intracellular | 1.2.1.-, 1.2.1.26, 1.2.1.3 | PMM0331 | -
UDP-glucose:NAD+ 6-oxidoreductase | H2O + UDP-D-glucose(2-) + 2 NAD(+) <-> 3 H(+) + 2 NADH(2-) + UDP-alpha-D-glucuronate(3-) | intracellular | 1.1.1.22 | PMM1261 | -
D-Glucuronolactone:NAD+ oxidoreductase | 3 H(+) + NADH(2-) + D-glucarate <-> D-glucurono-6,3-lactone + 2 H2O + NAD(+) | intracellular | 1.2.1.3 | PMM0331 | -

Genes: PMM1261, PMM0331

Subsystem: Ascorbate and aldarate metabolism